Lactobacillus johnsonii strain UBA1156 (Tjmoutinho/Lactobacillus): Amino sugar and nucleotide sugar metabolism
Organism: Lactobacillus johnsonii
14 reactions and 12 genes.
The model file names no subsystems; reactions are grouped by the subsystem or pathway that their identifiers have in BiGG, VMH, KEGG or MetaCyc, so a group may be only a fragment of its pathway.

1. CDP-3,6-dideoxy-D-glucose 2-epimerase, EC 5.1.3.10
   CDPparatose <=> CDPtyvelose  (cytosol)
   Genes: 33959_._342_._peg_._1340

2. N-Acetyl-D-glucosamine-6-phosphate amidohydrolase, EC 3.5.1.25
   H2O + N-Acetyl-D-glucosamine 6-phosphate <=> Acetate + D-Glucosamine phosphate  (cytosol)
   Genes: 33959_._342_._peg_._55

3. D-glucosamine-6-phosphate aminohydrolase (ketol isomerizing), EC 3.5.99.6
   H2O + D-Glucosamine phosphate => NH3 + D-fructose-6-phosphate  (cytosol)
   Genes: 33959_._342_._peg_._1126

4. D-Glucosamine 1-phosphate 1,6-phosphomutase, EC 5.4.2.10
   D-Glucosamine1-phosphate <=> D-Glucosamine phosphate  (cytosol)
   Genes: 33959_._342_._peg_._848

5. N-Acetyl-D-glucosamine 6-phosphate 2-epimerase, EC 5.1.3.9
   N-Acetyl-D-glucosamine 6-phosphate <=> N-Acetylmannosamine 6-phosphate  (cytosol)
   Genes: 33959_._342_._peg_._1487

6. ATP:N-acyl-D-mannosamine 6-phosphotransferase, EC 2.7.1.60
   ATP + N-Acetyl-D-mannosamine <=> ADP + H+ + N-Acetylmannosamine 6-phosphate  (cytosol)
   Genes: 33959_._342_._peg_._139

7. UDP-N-acetylmuramate:NADP+ oxidoreductase, EC 1.1.1.158, 1.3.1.98
   NADP + UDP-MurNAc <=> NADPH + H+ + UDP-N-acetylglucosamine enolpyruvate  (cytosol)
   Genes: 33959_._342_._peg_._841

8. Phosphoenolpyruvate:UDP-N-acetyl-D-glucosamine 1-carboxyvinyl-transferase, EC 2.5.1.7
   UDP-N-acetylglucosamine + Phosphoenolpyruvate <=> Phosphate + UDP-N-acetylglucosamine enolpyruvate  (cytosol)
   Genes: 33959_._342_._peg_._168

9. Acetyl-CoA:D-glucosamine-1-phosphate N-acetyltransferase, EC 2.3.1.157
   Acetyl-CoA + D-Glucosamine1-phosphate => CoA + H+ + N-Acetyl-D-glucosamine1-phosphate  (cytosol)
   Genes: 33959_._342_._peg_._152 and 33959_._342_._peg_._152

10. UTP:N-acetyl-alpha-D-glucosamine-1-phosphate uridylyltransferase, EC 2.7.7.23
   UTP + N-Acetyl-D-glucosamine1-phosphate <=> PPi + UDP-N-acetylglucosamine  (cytosol)
   Genes: 33959_._342_._peg_._152 and 33959_._342_._peg_._152

11. UDP-N-acetyl-D-glucosamine 2-epimerase, EC 3.2.1.183, 5.1.3.14
   H2O + UDP-N-acetylglucosamine => UDP + N-Acetyl-D-mannosamine  (cytosol)
   Genes: 33959_._342_._peg_._1340

12. UDP-N-acetyl-D-glucosamine 4-epimerase, EC 5.1.3.2, 5.1.3.7
   UDP-N-acetylglucosamine <=> UDP-N-acetyl-D-galactosamine  (cytosol)
   Genes: 33959_._342_._peg_._416 or 33959_._342_._peg_._682

13. UDP-N-acetyl-D-glucosamine 2-epimerase, EC 5.1.3.14
   UDP-N-acetylglucosamine <=> UDP-N-acetyl-D-mannosamine  (cytosol)
   Genes: 33959_._342_._peg_._1340

14. ATP:D-galacturonate 1-phosphotransferase, EC 2.7.1.44
   ATP + D-Galacturonate <=> ADP + H+ + D-Galacturonate 1-phosphate  (cytosol)
   Genes: 33959_._342_._peg_._813

Genes: 33959_._342_._peg_._1340, 33959_._342_._peg_._416, 33959_._342_._peg_._682, 33959_._342_._peg_._55, 33959_._342_._peg_._139, 33959_._342_._peg_._1126, 33959_._342_._peg_._1487, 33959_._342_._peg_._841, 33959_._342_._peg_._168, 33959_._342_._peg_._152, 33959_._342_._peg_._813, 33959_._342_._peg_._848